Path2Models BMID000000141221: Fluorobenzoate degradation
Organism: Pectobacterium carotovorum subsp. carotovorum (strain PC1)
2 reactions and 1 gene.
The model assigns no subsystems; reactions are grouped by the KEGG pathway of their KEGG reaction, so a group may be only a fragment of its pathway. Arrows are two-way because the pipeline did not curate directions.

1. 4-fluoromuconolactone lactonohydrolase, EC 3.1.1.45
   H2O + 4-Fluoromuconolactone ⇌ 2 H(+) + maleylacetate + fluoride  (intracellular)
   Genes: PC1_4070

2. 5-fluoromuconolactone lactonohydrolase, EC 3.1.1.45
   H2O + 5-Fluoromuconolactone ⇌ 2 H(+) + maleylacetate + fluoride  (intracellular)
   Genes: PC1_4070